"Central carbon metabolism, Pentose bisphosphate pathway" in an organism or community that the file does not name
Subsystem of iPfu, Genome-scale metabolic model of Pyrococcus furiosus Strain DSM 3638 (zhanglab/GEM-iPfu), a genome-scale metabolic model of an organism or community that the file does not name. It holds 8 reactions and 6 genes.

1. AMP phosphorylase (AMPpase), EC 2.4.2.57
   Phosphate + AMP -> Adenine + D-Ribose 1,5-bisphosphate (R15P)  (cytosol)
   Genes: PF1607
   Evidence: PMID 23065974

2. Adenosine phosphorylase (APP)
   Phosphate + Adenosine <-> Adenine + alpha-D-Ribose 1-phosphate (R1P)  (cytosol)
   Genes: PF0016
   Evidence: PMID 25822915

3. ADP-dependent ribose-1-phosphate 5-kinase (R1P kinase), EC 2.7.1.212
   ADP + alpha-D-Ribose 1-phosphate (R1P) -> AMP + D-Ribose 1,5-bisphosphate (R15P)  (cytosol)
   Genes: PF1886
   Evidence: PMID 25822915

4. Ribose 1,5-bisphosphate isomerase (R15P isomerase), EC 5.3.1.29
   D-Ribose 1,5-bisphosphate (R15P) -> D-Ribulose 1,5-bisphosphate (RuBP)  (cytosol)
   Genes: PF0122
   Evidence: PMID 17303759

5. Ribulose 1,5-bisphosphate carboxylase (RubisCO), type III, EC 4.1.1.39
   H2O + CO2 + D-Ribulose 1,5-bisphosphate (RuBP) <-> 2 3-Phospho-D-glycerate (3PG)  (cytosol)
   Genes: PF1156
   Evidence: PMID 17303759

6. Guanosine phosphorylase (GPP)
   Phosphate + Guanosine <-> Guanine + alpha-D-Ribose 1-phosphate (R1P)  (cytosol)
   Genes: PF0853
   Evidence: PMID 25822915

7. CMP phosphorylase (CMPpase), EC 2.4.2.57
   Phosphate + CMP -> Cytosine + D-Ribose 1,5-bisphosphate (R15P)  (cytosol)
   Genes: PF1607
   Evidence: PMID 23065974

8. UMP phosphorylase (UMPpase), EC 2.4.2.57
   Phosphate + UMP -> Uracil + D-Ribose 1,5-bisphosphate (R15P)  (cytosol)
   Genes: PF1607
   Evidence: PMID 23065974